One subsystem of Path2Models BMID000000141502, a genome-scale metabolic model of Escherichia coli O139:H28 (strain E24377A / ETEC): 22 reactions and 33 genes.
The model assigns no subsystems; reactions are grouped by the KEGG pathway of their KEGG reaction, so a group may be only a fragment of its pathway. Arrows are two-way because the pipeline did not curate directions.

- H(+) + 6-O-phosphono-D-glucono-1,5-lactone + NADPH <-> NADP(+) + beta-D-glucose 6-phosphate(2-) in the intracellular. D-glucose-6-phosphate:NADP+ 1-oxidoreductase (EC 1.1.1.49), encoded by EcE24377A_2082 or MetaCyc_GH7P_2067_MONOMER. KEGG R00835, R02736.
- CO(2) + D-ribulose 5-phosphate(2-) + NADPH <-> 6-phosphonatooxy-D-gluconate + NADP(+) in the intracellular. 6-phospho-D-gluconate:NADP+ 2-oxidoreductase (decarboxylating) (EC 1.1.1.-, 1.1.1.44), encoded by EcE24377A_2320 or MetaCyc_GH7P_2304_MONOMER or MetaCyc_GH7P_3016_MONOMER. KEGG R01528.
- CO(2) + 2-oxoglutarate + NADPH <-> NADP(+) + isocitrate(3-) in the intracellular. Isocitrate:NADP+ oxidoreductase (decarboxylating) (EC 1.1.1.42), encoded by EcE24377A_1299. KEGG R00267.
- H(+) + glutathione disulfide(2-) + NADPH <-> NADP(+) + 2 glutathione in the intracellular. glutathione:NADP+ oxidoreductase (EC 1.6.4.2, 1.8.1.7), encoded by EcE24377A_3982 or MetaCyc_GH7P_3961_MONOMER. KEGG R00115.
- hydrogen peroxide + 2 glutathione <-> glutathione disulfide(2-) + 2 H2O in the intracellular. glutathione:hydrogen-peroxide oxidoreductase (EC 1.11.1.9), encoded by EcE24377A_1929 or MetaCyc_GH7P_1914_MONOMER. KEGG R00274.
- lipid + glutathione disulfide(2-) + 2 H2O <-> alkyl hydroperoxide + 2 glutathione in the intracellular. glutathione:lipid-hydroperoxide oxidoreductase (EC 1.11.1.12), encoded by MetaCyc_GH7P_1914_MONOMER. KEGG R03167.
- H(+) + glutathione + ADP + phosphate <-> glycine + ATP + L-gamma-glutamyl-L-cysteinate(1-) in the intracellular. gamma-L-glutamyl-L-cysteine:glycine ligase (ADP-forming) (EC 6.3.2.3), encoded by EcE24377A_3290 or MetaCyc_GH7P_3273_MONOMER. KEGG R00497.
- H(+) + L-gamma-glutamyl-L-cysteinate(1-) + ADP + phosphate <-> ATP + L-cysteine zwitterion + L-glutamate in the intracellular. L-glutamate:L-cysteine gamma-ligase (ADP-forming) (EC 6.3.2.2), encoded by EcE24377A_2971 or MetaCyc_GH7P_2955_MONOMER. KEGG R00894.
- H2O + L-cysteinylglycine <-> glycine + L-cysteine zwitterion in the intracellular. L-cysteinylglycine dipeptidase (EC 3.4.11.1, 3.4.11.2, 3.4.11.23, 3.4.13.-, 3.4.13.18, 3.4.13.3), encoded by EcE24377A_1033 or EcE24377A_4832 or EcE24377A_2807 or EcE24377A_0269 or MetaCyc_GH7P_1025_MONOMER. KEGG R00899.
- H2O + R-S-Cysteinylglycine <-> S-alkyl-L-cysteine + glycine in the intracellular. R04951 (EC 3.4.11.1, 3.4.11.2, 3.4.11.23, 3.4.13.-), encoded by EcE24377A_1033 or EcE24377A_4832 or EcE24377A_2807 or EcE24377A_0269. KEGG R04951.
- H2O + R-S-Glutathione <-> H(+) + R-S-Cysteinylglycine + L-glutamate in the intracellular. (5-Glutamyl)-peptide:amino-acid 5-glutamyltransferase (EC 2.3.2.2), encoded by EcE24377A_3924. KEGG R03916.
- H2O + glutathione <-> L-cysteinylglycine + L-glutamate in the intracellular. glutathione gamma-glutamylaminopeptidase (EC 2.3.2.2, 3.4.11.4, 3.4.19.13), encoded by EcE24377A_3924. KEGG R00494.
- H(+) + an L-amino acid + glutathione <-> 5-L-glutamyl amino acid + L-cysteinylglycine in the intracellular. glutathione:L-amino-acid 5-glutamyltransferase (EC 2.3.2.2), encoded by EcE24377A_3924 or MetaCyc_GH7P_3903_MONOMER. KEGG R01262.
- H(+) + an L-amino acid + 5-oxo-L-prolinate <-> 5-L-glutamyl amino acid in the intracellular. (5-L-Glutamyl)-L-amino-acid 5-glutamyltransferase (cyclizing) (EC 2.3.2.4), no gene assigned. KEGG R03749.
- 2 H2O + ATP + 5-oxo-L-prolinate <-> H(+) + ADP + L-glutamate + phosphate in the intracellular. 5-oxo-L-proline amidohydrolase (ATP-hydrolysing) (EC 3.5.2.9), no gene assigned. KEGG R00251.
- hexyl group + R-S-Glutathione <-> glutathione + RX in the intracellular. RX:glutathione R-transferase (EC 2.5.1.18), encoded by EcE24377A_1845 or EcE24377A_2596. KEGG R03522.
- H(+) + glutathionylspermidinium(2+) + ADP + phosphate <-> spermidine(3+) + ATP + glutathione in the intracellular. gamma-L-glutamyl-L-cysteinyl-glycine:spermidine ligase (ADP-forming) (EC 6.3.1.8, 6.3.1.9), encoded by EcE24377A_3455 or MetaCyc_GH7P_3483_MONOMER or MetaCyc_GH7P_4727_MONOMER. KEGG R01917.
- spermidine(3+) + glutathione <-> glutathionylspermidinium(2+) + H2O in the intracellular. gamma-L-glutamyl-L-cysteinyl-glycine:spermidine amidase (EC 3.5.1.-, 3.5.1.78), encoded by EcE24377A_3455 or MetaCyc_GH7P_3436_MONOMER. KEGG R01918.
- H(+) + spermidine(3+) + 5'-S-methyl-5'-thioadenosine <-> putrescine + S-adenosylmethioninaminium in the intracellular. S-adenosylmethioninamine:putrescine 3-aminopropyltransferase (EC 2.5.1.16), encoded by EcE24377A_0123 or MetaCyc_GH7P_122_MONOMER. KEGG R01920.
- H(+) + 5'-S-methyl-5'-thioadenosine + spermine(4+) <-> spermidine(3+) + S-adenosylmethioninaminium in the intracellular. S-adenosylmethioninamine:spermidine 3-aminopropyltransferase (EC 2.5.1.16, 2.5.1.22), encoded by EcE24377A_0123. KEGG R02869.
- H(+) + 5'-S-methyl-5'-thioadenosine + aminopropylcadaverine <-> S-adenosylmethioninaminium + cadaverine in the intracellular. S-adenosylmethioninamine:cadaverine 3-aminopropyltransferase (EC 2.5.1.16), encoded by EcE24377A_0123. KEGG R08359.
- H(+) + L-ornithinium(1+) <-> putrescine + CO(2) in the intracellular. L-ornithine carboxy-lyase (putrescine-forming) (EC 4.1.1.17), encoded by EcE24377A_0718 or EcE24377A_3311 or MetaCyc_GH7P_713_MONOMER or MetaCyc_GH7P_3294_MONOMER. KEGG R00670.

Subsystem: Glutathione metabolism